Tetrahydrobiopterin metabolism in Bacillus cereus m1293
Subsystem of AGORA2 Bacillus cereus m1293, a genome-scale metabolic model of Bacillus cereus m1293, version 2.01. It holds 5 reactions and 8 genes.

- GTP + H2O -> 7,8-dihydroneopterin 3-triphosphate(4-) + Formate + H+ in the cytosol. GTP Cyclohydrolase I (EC 3.5.4.16), encoded by 526973.3.2806_1.peg. Rhea 17476; KEGG R00424; MetaNetX MNXR100453.
- 7,8-dihydroneopterin 3-triphosphate(4-) -> 6-pyruvoyl-5,6,7,8-tetrahydropterin + triphosphate(5-) in the cytosol. 6-Pyruvoyltetrahydropterin Synthase (EC 4.2.3.12), encoded by WP_000368413.1. Rhea 22051; KEGG R04286; MetaNetX MNXR103331.
- 4a-hydroxytetrahydrobiopterin -> 6,7-dihydrobiopterin + H2O in the cytosol. Tetrahydrobiopterin-4A-Carbinolamine Dehydratase, encoded by WP_000979545.1 or BCERE0001_RS20615. MetaNetX MNXR104802.
- 6,7-dihydrobiopterin + H+ + NADH -> NAD+ + 5,6,7,8-tetrahydrobiopterin in the cytosol. 6, 7-Dihydropteridine Reductase (EC 1.5.1.34), encoded by BCERE0001_RS14205 or WP_000600107.1 or BCERE0001_RS15170 or WP_000549357.1. MetaNetX MNXR97436.
- 6,7-dihydrobiopterin + H+ + NADPH -> NADP+ + 5,6,7,8-tetrahydrobiopterin in the cytosol. NADPH:6, 7-Dihydropteridine Oxidoreductase Ec:1.5.1.34, encoded by BCERE0001_RS15170 or WP_000549357.1 or WP_000600107.1 or BCERE0001_RS14205. MetaNetX MNXR105334.